Gut microbiome atlas model msp_1335: Ether lipid metabolism
Organism: Anaeromassilibacillus sp. An172 (metagenomic species pangenome msp_1335)
3 reactions.
The model file names no subsystems; reactions are grouped by the subsystem or pathway that their identifiers have in BiGG, VMH, KEGG or MetaCyc, so a group may be only a fragment of its pathway.

reaction | equation | compartment | EC | gene rule | PMID
Acetyl-CoA:1-alkyl-sn-glycero-3-phosphate 2-O-acetyltransferase | Acyl-CoA + 1-Alkyl-sn-glycero-3-phosphate => CoA + 2-Acyl-1-alkyl-sn-glycero-3-phosphate | cytosol | 2.3.1.51 | - | -
Plasmenylethanolamine ethanolamine phosphohydrolase | H2O + H+ + Plasmenylethanolamine => Phosphoethanolamine + 1-Alkenyl-2-acylglycerol | cytosol | 3.1.4.3 | - | -
rxn07262 | H2O + H+ + Plasmenylethanolamine => Aminoethanol + 2-Acyl-1-(1-alkenyl)-sn-glycero-3-phosphate | cytosol | 3.1.4.4 | - | -